One subsystem of AGORA2 Streptococcus pneumoniae GA17971, a genome-scale metabolic model of Streptococcus pneumoniae GA17971, version 2.01: 3 reactions and 4 genes.

1. prephenate dehydrogenase, EC 1.3.1.12
   NAD+ + Prephenate → 3-(4-hydroxyphenyl)pyruvate + CO2 + NADH  (cytosol)
   Genes: 760793.3.1366_15.peg

2. Tyrosine Transaminase, EC 2.6.1.1, 2.6.1.5, 2.6.1.57, 2.6.1.9
   2-Oxoglutarate + L-tyrosine ⇌ 3-(4-hydroxyphenyl)pyruvate + L-glutamate  (cytosol)
   Genes: 760793.3.1542_21.peg or 760793.3.60_18.peg

3. PrephenateNADP+ oxidoreductase(decarboxylating), EC 1.3.1.13
   NADP+ + Prephenate → 3-(4-hydroxyphenyl)pyruvate + CO2 + NADPH  (cytosol)
   Genes: SPAR52_RS10180

Subsystem: Tyrosine metabolism